# Cardiolipin Biosynthesis CL(10:0/14:0/i-18:0/i-22:0) (SMP0599620)

Organism: Rattus norvegicus
Category: Metabolite Pathway / Metabolic
Propagated by homology from SMP0177760

## Description
Cardiolipin (CL) is an important component of the inner mitochondrial membrane where it constitutes about 20% of the total lipid composition. It is essential for the optimal function of numerous enzymes that are involved in mitochondrial energy metabolism (Wikipedia). Cardiolipin biosynthesis occurs mainly in the mitochondria, but there also exists an alternative synthesis route for CDP-diacylglycerol that takes place in the endoplasmic reticulum. This second route may supplement this pathway. All membrane-localized enzymes are coloured dark green in the image. First, dihydroxyacetone phosphate (or glycerone phosphate) from glycolysis is used by the cytosolic enzyme glycerol-3-phosphate dehydrogenase [NAD(+)] to synthesize sn-glycerol 3-phosphate. Second, the mitochondrial outer membrane enzyme glycerol-3-phosphate acyltransferase esterifies an acyl-group to the sn-1 position of sn-glycerol 3-phosphate to form 1-acyl-sn-glycerol 3-phosphate (lysophosphatidic acid or LPA). Third, the enzyme 1-acyl-sn-glycerol-3-phosphate acyltransferase converts LPA into phosphatidic acid (PA or 1,2-diacyl-sn-glycerol 3-phosphate) by esterifying an acyl-group to the sn-2 position of the glycerol backbone. PA is then transferred to the inner mitochondrial membrane to continue cardiolipin synthesis. Fourth, magnesium-dependent phosphatidate cytidylyltransferase catalyzes the conversion of PA into CDP-diacylglycerol. Fifth, CDP-diacylglycerol--glycerol-3-phosphate 3-phosphatidyltransferase synthesizes phosphatidylglycerophosphate (PGP). Sixth, phosphatidylglycerophosphatase and protein-tyrosine phosphatase dephosphorylates PGP to form phosphatidylglycerol (PG). Last, cardiolipin synthase catalyzes the synthesis of cardiolipin by transferring a phosphatidyl group from a second CDP-diacylglycerol to PG. It requires a divalent metal cation cofactor.

## References
PMID 15057822, PMID 22673903, PMID 15489334, PMID 15632090